A KEGG organism pathway
Organism: Acanthamoeba castellanii (Eukaryotes > Protists > Amoebozoa > Acanthamoeba) (part 1 of 8)
Derived from the reference map by orthology, which does not show that the pathway is active here.

Reaction sequence 1
(1) Palmitoyl-CoA <=> trans-Hexadec-2-enoyl-CoA. Palmitoyl-CoA + FAD <=> trans-Hexadec-2-enoyl-CoA + FADH2 (R01279, EC 1.3.3.6). Catalysed by acyl-CoA oxidase: ACA1_009930, ACA1_048410, ACA1_208260, ACA1_238250, ACA1_240390, ACA1_302400, ACA1_377390, ACA1_387850, ACA1_396220.
(2) trans-Hexadec-2-enoyl-CoA <=> (S)-3-Hydroxyhexadecanoyl-CoA. (S)-3-Hydroxyhexadecanoyl-CoA <=> trans-Hexadec-2-enoyl-CoA + H2O (R04738, EC 4.2.1.17). Catalysed by enoyl-CoA hydratase/3-hydroxyacyl-CoA dehydrogenase: ACA1_128570.
(3) (S)-3-Hydroxyhexadecanoyl-CoA <=> 3-Oxopalmitoyl-CoA. (S)-3-Hydroxyhexadecanoyl-CoA + NAD+ <=> 3-Oxopalmitoyl-CoA + NADH + H+ (R04737, EC 1.1.1.211, 1.1.1.35). Catalysed by enoyl-CoA hydratase/3-hydroxyacyl-CoA dehydrogenase: ACA1_128570.
(4) 3-Oxopalmitoyl-CoA <=> Tetradecanoyl-CoA + Acetyl-CoA. Tetradecanoyl-CoA + Acetyl-CoA <=> CoA + 3-Oxopalmitoyl-CoA (R03991, EC 2.3.1.16). Catalysed by acetyl-CoA acyltransferase 1: ACA1_066060, ACA1_128560, ACA1_389700.
(5) Tetradecanoyl-CoA <=> trans-Tetradec-2-enoyl-CoA. Tetradecanoyl-CoA + FAD <=> trans-Tetradec-2-enoyl-CoA + FADH2 (R03990, EC 1.3.3.6). Catalysed by acyl-CoA oxidase: ACA1_009930, ACA1_048410, ACA1_208260, ACA1_238250, ACA1_240390, ACA1_302400, ACA1_377390, ACA1_387850, ACA1_396220.
(6) trans-Tetradec-2-enoyl-CoA <=> (S)-3-Hydroxytetradecanoyl-CoA. (S)-3-Hydroxytetradecanoyl-CoA <=> trans-Tetradec-2-enoyl-CoA + H2O (R04740, EC 4.2.1.17). Catalysed by enoyl-CoA hydratase/3-hydroxyacyl-CoA dehydrogenase: ACA1_128570.
(7) (S)-3-Hydroxytetradecanoyl-CoA <=> 3-Oxotetradecanoyl-CoA. (S)-3-Hydroxytetradecanoyl-CoA + NAD+ <=> 3-Oxotetradecanoyl-CoA + NADH (R04739, EC 1.1.1.211, 1.1.1.35). Catalysed by enoyl-CoA hydratase/3-hydroxyacyl-CoA dehydrogenase: ACA1_128570.
(8) 3-Oxotetradecanoyl-CoA <=> Lauroyl-CoA + Acetyl-CoA. Lauroyl-CoA + Acetyl-CoA <=> CoA + 3-Oxotetradecanoyl-CoA (R03858, EC 2.3.1.16). Catalysed by acetyl-CoA acyltransferase 1: ACA1_066060, ACA1_128560, ACA1_389700.
(9) Lauroyl-CoA <=> 2-trans-Dodecenoyl-CoA. Lauroyl-CoA + FAD <=> 2-trans-Dodecenoyl-CoA + FADH2 (R03857, EC 1.3.3.6). Catalysed by acyl-CoA oxidase: ACA1_009930, ACA1_048410, ACA1_208260, ACA1_238250, ACA1_240390, ACA1_302400, ACA1_377390, ACA1_387850, ACA1_396220.
(10) 2-trans-Dodecenoyl-CoA <=> (S)-3-Hydroxydodecanoyl-CoA. (S)-3-Hydroxydodecanoyl-CoA <=> 2-trans-Dodecenoyl-CoA + H2O (R04170, EC 4.2.1.17). Catalysed by enoyl-CoA hydratase/3-hydroxyacyl-CoA dehydrogenase: ACA1_128570.
(11) (S)-3-Hydroxydodecanoyl-CoA <=> 3-Oxododecanoyl-CoA. (S)-3-Hydroxydodecanoyl-CoA + NAD+ <=> 3-Oxododecanoyl-CoA + NADH + H+ (R04741, EC 1.1.1.211, 1.1.1.35). Catalysed by enoyl-CoA hydratase/3-hydroxyacyl-CoA dehydrogenase: ACA1_128570.
(12) 3-Oxododecanoyl-CoA <=> Decanoyl-CoA + Acetyl-CoA. Decanoyl-CoA + Acetyl-CoA <=> CoA + 3-Oxododecanoyl-CoA (R04742, EC 2.3.1.16). Catalysed by acetyl-CoA acyltransferase 1: ACA1_066060, ACA1_128560, ACA1_389700.
(13) Decanoyl-CoA <=> trans-Dec-2-enoyl-CoA. Decanoyl-CoA + FAD <=> trans-Dec-2-enoyl-CoA + FADH2 (R04754, EC 1.3.3.6). Catalysed by acyl-CoA oxidase: ACA1_009930, ACA1_048410, ACA1_208260, ACA1_238250, ACA1_240390, ACA1_302400, ACA1_377390, ACA1_387850, ACA1_396220.
(14) trans-Dec-2-enoyl-CoA <=> (S)-Hydroxydecanoyl-CoA. (S)-Hydroxydecanoyl-CoA <=> trans-Dec-2-enoyl-CoA + H2O (R04744, EC 4.2.1.17). Catalysed by enoyl-CoA hydratase/3-hydroxyacyl-CoA dehydrogenase: ACA1_128570.
(15) (S)-Hydroxydecanoyl-CoA <=> 3-Oxodecanoyl-CoA. (S)-Hydroxydecanoyl-CoA + NAD+ <=> 3-Oxodecanoyl-CoA + NADH + H+ (R04743, EC 1.1.1.211, 1.1.1.35). Catalysed by enoyl-CoA hydratase/3-hydroxyacyl-CoA dehydrogenase: ACA1_128570.
(16) 3-Oxodecanoyl-CoA <=> Octanoyl-CoA + Acetyl-CoA. Octanoyl-CoA + Acetyl-CoA <=> CoA + 3-Oxodecanoyl-CoA (R03778, EC 2.3.1.16). Catalysed by acetyl-CoA acyltransferase 1: ACA1_066060, ACA1_128560, ACA1_389700.
(17) Octanoyl-CoA <=> trans-Oct-2-enoyl-CoA. Octanoyl-CoA + FAD <=> trans-Oct-2-enoyl-CoA + FADH2 (R03777, EC 1.3.3.6). Catalysed by acyl-CoA oxidase: ACA1_009930, ACA1_048410, ACA1_208260, ACA1_238250, ACA1_240390, ACA1_302400, ACA1_377390, ACA1_387850, ACA1_396220.
(18) trans-Oct-2-enoyl-CoA <=> (S)-3-Hydroxyoctanoyl-CoA. (S)-3-Hydroxyoctanoyl-CoA <=> trans-Oct-2-enoyl-CoA + H2O (R04746, EC 4.2.1.17). Catalysed by enoyl-CoA hydratase/3-hydroxyacyl-CoA dehydrogenase: ACA1_128570.
(19) (S)-3-Hydroxyoctanoyl-CoA <=> 3-Oxooctanoyl-CoA. (S)-3-Hydroxyoctanoyl-CoA + NAD+ <=> 3-Oxooctanoyl-CoA + NADH + H+ (R04745, EC 1.1.1.211, 1.1.1.35). Catalysed by enoyl-CoA hydratase/3-hydroxyacyl-CoA dehydrogenase: ACA1_128570.
(20) 3-Oxooctanoyl-CoA <=> Hexanoyl-CoA + Acetyl-CoA. Hexanoyl-CoA + Acetyl-CoA <=> CoA + 3-Oxooctanoyl-CoA (R04747, EC 2.3.1.16). Catalysed by acetyl-CoA acyltransferase 1: ACA1_066060, ACA1_128560, ACA1_389700.
(21) Hexanoyl-CoA <=> trans-Hex-2-enoyl-CoA. Hexanoyl-CoA + FAD <=> trans-Hex-2-enoyl-CoA + FADH2 (R04751, EC 1.3.3.6, 1.3.8.5). Catalysed by acyl-CoA oxidase: ACA1_009930, ACA1_048410, ACA1_208260, ACA1_238250, ACA1_240390, ACA1_302400, ACA1_377390, ACA1_387850, ACA1_396220; short-chain 2-methylacyl-CoA dehydrogenase: ACA1_384630.
(22) trans-Hex-2-enoyl-CoA <=> (S)-Hydroxyhexanoyl-CoA. (S)-Hydroxyhexanoyl-CoA <=> trans-Hex-2-enoyl-CoA + H2O (R04749, EC 4.2.1.17). Catalysed by enoyl-CoA hydratase/3-hydroxyacyl-CoA dehydrogenase: ACA1_128570.
(23) (S)-Hydroxyhexanoyl-CoA <=> 3-Oxohexanoyl-CoA. (S)-Hydroxyhexanoyl-CoA + NAD+ <=> 3-Oxohexanoyl-CoA + NADH + H+ (R04748, EC 1.1.1.211, 1.1.1.35). Catalysed by enoyl-CoA hydratase/3-hydroxyacyl-CoA dehydrogenase: ACA1_128570.
(24) 3-Oxohexanoyl-CoA <=> Butanoyl-CoA + Acetyl-CoA. Acetyl-CoA + Butanoyl-CoA <=> CoA + 3-Oxohexanoyl-CoA (R01177, EC 2.3.1.16, 2.3.1.9). Catalysed by acetyl-CoA C-acetyltransferase: ACA1_375990, ACA1_376140; acetyl-CoA acyltransferase 1: ACA1_066060, ACA1_128560, ACA1_389700.
(25) Butanoyl-CoA <=> Crotonoyl-CoA. Butanoyl-CoA + FAD <=> FADH2 + Crotonoyl-CoA (R01175, EC 1.3.3.6). Catalysed by acyl-CoA oxidase: ACA1_009930, ACA1_048410, ACA1_208260, ACA1_238250, ACA1_240390, ACA1_302400, ACA1_377390, ACA1_387850, ACA1_396220; short-chain 2-methylacyl-CoA dehydrogenase: ACA1_384630.
(26) Crotonoyl-CoA <=> (S)-3-Hydroxybutanoyl-CoA. (S)-3-Hydroxybutanoyl-CoA <=> Crotonoyl-CoA + H2O (R03026, EC 4.2.1.17). Catalysed by enoyl-CoA hydratase/3-hydroxyacyl-CoA dehydrogenase: ACA1_128570.
(27) (S)-3-Hydroxybutanoyl-CoA <=> Acetoacetyl-CoA. (S)-3-Hydroxybutanoyl-CoA + NAD+ <=> Acetoacetyl-CoA + NADH + H+ (R01975, EC 1.1.1.35). Catalysed by enoyl-CoA hydratase/3-hydroxyacyl-CoA dehydrogenase: ACA1_128570.
(28) Acetoacetyl-CoA <=> Acetyl-CoA. 2 Acetyl-CoA <=> CoA + Acetoacetyl-CoA (R00238, EC 2.3.1.16, 2.3.1.9). Catalysed by acetyl-CoA C-acetyltransferase: ACA1_375990, ACA1_376140; acetyl-CoA acyltransferase 1: ACA1_066060, ACA1_128560, ACA1_389700.

Reaction sequence 2 (genes listed for only part of it)
(1) Acetyl-[acyl-carrier protein] + Malonyl-[acyl-carrier protein] <=> Acetoacetyl-[acp]. Acetyl-[acyl-carrier protein] + Malonyl-[acyl-carrier protein] <=> Acetoacetyl-[acp] + CO2 + Acyl-carrier protein (R04355, EC 2.3.1.86). Catalysed by fatty acid synthase subunit alpha, fungi type: ACA1_069690.
(2) Acetoacetyl-[acp] <=> (3R)-3-Hydroxybutanoyl-[acyl-carrier protein]. (3R)-3-Hydroxybutanoyl-[acyl-carrier protein] + NADP+ <=> Acetoacetyl-[acp] + NADPH + H+ (R04533, EC 1.1.1.100, 2.3.1.86). Catalysed by 3-oxoacyl-[acyl-carrier protein] reductase: ACA1_050390, ACA1_222720; fatty acid synthase subunit alpha, fungi type: ACA1_069690.
(3) (3R)-3-Hydroxybutanoyl-[acyl-carrier protein] <=> But-2-enoyl-[acyl-carrier protein]. Reaction R04428. No gene is listed for this step.
(4) But-2-enoyl-[acyl-carrier protein] <=> Butyryl-[acp]. Butyryl-[acp] + NADP+ <=> But-2-enoyl-[acyl-carrier protein] + NADPH + H+ (R04430, EC 1.3.1.-). Catalysed by mitochondrial enoyl-[acyl-carrier protein] reductase / trans-2-enoyl-CoA reductase: ACA1_070350.
(5) Butyryl-[acp] + Malonyl-[acyl-carrier protein] <=> 3-Oxohexanoyl-[acp]. Butyryl-[acp] + Malonyl-[acyl-carrier protein] <=> 3-Oxohexanoyl-[acp] + CO2 + Acyl-carrier protein (R04952, EC 2.3.1.86). Catalysed by fatty acid synthase subunit alpha, fungi type: ACA1_069690.
(6) 3-Oxohexanoyl-[acp] <=> (3R)-3-Hydroxyhexanoyl-[acyl-carrier protein]. (3R)-3-Hydroxyhexanoyl-[acyl-carrier protein] + NADP+ <=> 3-Oxohexanoyl-[acp] + NADPH + H+ (R04953, EC 1.1.1.100, 2.3.1.86). Catalysed by 3-oxoacyl-[acyl-carrier protein] reductase: ACA1_050390, ACA1_222720; fatty acid synthase subunit alpha, fungi type: ACA1_069690.
(7) (3R)-3-Hydroxyhexanoyl-[acyl-carrier protein] <=> trans-Hex-2-enoyl-[acp]. Reaction R04954. No gene is listed for this step.
(8) trans-Hex-2-enoyl-[acp] <=> Hexanoyl-[acp]. Hexanoyl-[acp] + NADP+ <=> trans-Hex-2-enoyl-[acp] + NADPH + H+ (R04956, EC 1.3.1.-). Catalysed by mitochondrial enoyl-[acyl-carrier protein] reductase / trans-2-enoyl-CoA reductase: ACA1_070350.
(9) Hexanoyl-[acp] + Malonyl-[acyl-carrier protein] <=> 3-Oxooctanoyl-[acp]. Hexanoyl-[acp] + Malonyl-[acyl-carrier protein] <=> 3-Oxooctanoyl-[acp] + CO2 + Acyl-carrier protein (R04957, EC 2.3.1.86). Catalysed by fatty acid synthase subunit alpha, fungi type: ACA1_069690.
(10) 3-Oxooctanoyl-[acp] <=> (3R)-3-Hydroxyoctanoyl-[acyl-carrier protein]. (3R)-3-Hydroxyoctanoyl-[acyl-carrier protein] + NADP+ <=> 3-Oxooctanoyl-[acp] + NADPH + H+ (R04536, EC 1.1.1.100, 2.3.1.86). Catalysed by 3-oxoacyl-[acyl-carrier protein] reductase: ACA1_050390, ACA1_222720; fatty acid synthase subunit alpha, fungi type: ACA1_069690.
(11) (3R)-3-Hydroxyoctanoyl-[acyl-carrier protein] <=> trans-Oct-2-enoyl-[acp]. Reaction R04537. No gene is listed for this step.
(12) trans-Oct-2-enoyl-[acp] <=> Octanoyl-[acp]. Octanoyl-[acp] + NADP+ <=> trans-Oct-2-enoyl-[acp] + NADPH + H+ (R04959, EC 1.3.1.-). Catalysed by mitochondrial enoyl-[acyl-carrier protein] reductase / trans-2-enoyl-CoA reductase: ACA1_070350.
(13) Octanoyl-[acp] + Malonyl-[acyl-carrier protein] <=> 3-Oxodecanoyl-[acp]. Octanoyl-[acp] + Malonyl-[acyl-carrier protein] <=> 3-Oxodecanoyl-[acp] + CO2 + Acyl-carrier protein (R04960, EC 2.3.1.86). Catalysed by fatty acid synthase subunit alpha, fungi type: ACA1_069690.
(14) 3-Oxodecanoyl-[acp] <=> (3R)-3-Hydroxydecanoyl-[acyl-carrier protein]. (3R)-3-Hydroxydecanoyl-[acyl-carrier protein] + NADP+ <=> 3-Oxodecanoyl-[acp] + NADPH (R04534, EC 1.1.1.100, 2.3.1.86). Catalysed by 3-oxoacyl-[acyl-carrier protein] reductase: ACA1_050390, ACA1_222720; fatty acid synthase subunit alpha, fungi type: ACA1_069690.
(15) (3R)-3-Hydroxydecanoyl-[acyl-carrier protein] <=> trans-Dec-2-enoyl-[acp]. Reaction R04535. No gene is listed for this step.
(16) trans-Dec-2-enoyl-[acp] <=> Decanoyl-[acp]. Decanoyl-[acp] + NADP+ <=> trans-Dec-2-enoyl-[acp] + NADPH + H+ (R04962, EC 1.3.1.-). Catalysed by mitochondrial enoyl-[acyl-carrier protein] reductase / trans-2-enoyl-CoA reductase: ACA1_070350.
(17) Decanoyl-[acp] + Malonyl-[acyl-carrier protein] <=> 3-Oxododecanoyl-[acp]. Decanoyl-[acp] + Malonyl-[acyl-carrier protein] <=> 3-Oxododecanoyl-[acp] + CO2 + Acyl-carrier protein (R04963, EC 2.3.1.86). Catalysed by fatty acid synthase subunit alpha, fungi type: ACA1_069690.
(18) 3-Oxododecanoyl-[acp] <=> (3R)-3-Hydroxydodecanoyl-[acyl-carrier protein]. (3R)-3-Hydroxydodecanoyl-[acyl-carrier protein] + NADP+ <=> 3-Oxododecanoyl-[acp] + NADPH + H+ (R04964, EC 1.1.1.100, 2.3.1.86). Catalysed by 3-oxoacyl-[acyl-carrier protein] reductase: ACA1_050390, ACA1_222720; fatty acid synthase subunit alpha, fungi type: ACA1_069690.
(19) (3R)-3-Hydroxydodecanoyl-[acyl-carrier protein] <=> trans-Dodec-2-enoyl-[acp]. Reaction R04965. No gene is listed for this step.
(20) trans-Dodec-2-enoyl-[acp] <=> Dodecanoyl-[acyl-carrier protein]. Dodecanoyl-[acyl-carrier protein] + NADP+ <=> trans-Dodec-2-enoyl-[acp] + NADPH + H+ (R04725, EC 1.3.1.-). Catalysed by mitochondrial enoyl-[acyl-carrier protein] reductase / trans-2-enoyl-CoA reductase: ACA1_070350.
(21) Dodecanoyl-[acyl-carrier protein] + Malonyl-[acyl-carrier protein] <=> 3-Oxotetradecanoyl-[acp]. Dodecanoyl-[acyl-carrier protein] + Malonyl-[acyl-carrier protein] <=> 3-Oxotetradecanoyl-[acp] + CO2 + Acyl-carrier protein (R04726, EC 2.3.1.86). Catalysed by fatty acid synthase subunit alpha, fungi type: ACA1_069690.
(22) 3-Oxotetradecanoyl-[acp] <=> (3R)-3-Hydroxytetradecanoyl-[acyl-carrier protein]. (3R)-3-Hydroxytetradecanoyl-[acyl-carrier protein] + NADP+ <=> 3-Oxotetradecanoyl-[acp] + NADPH + H+ (R04566, EC 1.1.1.100, 2.3.1.86). Catalysed by 3-oxoacyl-[acyl-carrier protein] reductase: ACA1_050390, ACA1_222720; fatty acid synthase subunit alpha, fungi type: ACA1_069690.
(23) (3R)-3-Hydroxytetradecanoyl-[acyl-carrier protein] <=> trans-Tetradec-2-enoyl-[acp]. Reaction R04568. No gene is listed for this step.
(24) trans-Tetradec-2-enoyl-[acp] <=> Tetradecanoyl-[acp]. Tetradecanoyl-[acp] + NADP+ <=> trans-Tetradec-2-enoyl-[acp] + NADPH + H+ (R04967, EC 1.3.1.-). Catalysed by mitochondrial enoyl-[acyl-carrier protein] reductase / trans-2-enoyl-CoA reductase: ACA1_070350.
(25) Tetradecanoyl-[acp] + Malonyl-[acyl-carrier protein] <=> 3-Oxohexadecanoyl-[acp]. Tetradecanoyl-[acp] + Malonyl-[acyl-carrier protein] <=> 3-Oxohexadecanoyl-[acp] + CO2 + Acyl-carrier protein (R04968, EC 2.3.1.86). Catalysed by fatty acid synthase subunit alpha, fungi type: ACA1_069690.
(26) 3-Oxohexadecanoyl-[acp] <=> (3R)-3-Hydroxypalmitoyl-[acyl-carrier protein]. (3R)-3-Hydroxypalmitoyl-[acyl-carrier protein] + NADP+ <=> 3-Oxohexadecanoyl-[acp] + NADPH + H+ (R04543, EC 1.1.1.100, 2.3.1.86). Catalysed by 3-oxoacyl-[acyl-carrier protein] reductase: ACA1_050390, ACA1_222720; fatty acid synthase subunit alpha, fungi type: ACA1_069690.
(27) (3R)-3-Hydroxypalmitoyl-[acyl-carrier protein] <=> trans-Hexadec-2-enoyl-[acp]. Reaction R04544. No gene is listed for this step.
(28) trans-Hexadec-2-enoyl-[acp] <=> Hexadecanoyl-[acp]. Hexadecanoyl-[acp] + NADP+ <=> trans-Hexadec-2-enoyl-[acp] + NADPH + H+ (R04970, EC 1.3.1.-). Catalysed by mitochondrial enoyl-[acyl-carrier protein] reductase / trans-2-enoyl-CoA reductase: ACA1_070350.

Reaction sequence 3
(1) beta-D-Glucose 6-phosphate <=> D-Glucono-1,5-lactone 6-phosphate. beta-D-Glucose 6-phosphate + NADP+ <=> D-Glucono-1,5-lactone 6-phosphate + NADPH + H+ (R02736, EC 1.1.1.363, 1.1.1.49). Catalysed by glucose-6-phosphate 1-dehydrogenase: ACA1_158530, ACA1_383710. Alternatively: beta-D-Glucose 6-phosphate + NAD+ <=> D-Glucono-1,5-lactone 6-phosphate + NADH + H+ (R10907, EC 1.1.1.363). Catalysed by glucose-6-phosphate 1-dehydrogenase: ACA1_158530, ACA1_383710.
(2) D-Glucono-1,5-lactone 6-phosphate <=> 6-Phospho-D-gluconate. D-Glucono-1,5-lactone 6-phosphate + H2O <=> 6-Phospho-D-gluconate (R02035, EC 3.1.1.31). Catalysed by 6-phosphogluconolactonase: ACA1_295600.
(3) 6-Phospho-D-gluconate <=> D-Ribulose 5-phosphate. 6-Phospho-D-gluconate + NADP+ <=> D-Ribulose 5-phosphate + CO2 + NADPH + H+ (R01528, EC 1.1.1.44). Catalysed by 6-phosphogluconate dehydrogenase: ACA1_191560, ACA1_398190. Alternatively: 6-Phospho-D-gluconate + NAD+ <=> D-Ribulose 5-phosphate + CO2 + NADH + H+ (R10221, EC 1.1.1.343). Catalysed by 6-phosphogluconate dehydrogenase: ACA1_191560, ACA1_398190.
(4) D-Ribulose 5-phosphate <=> D-Xylulose 5-phosphate (R01529, EC 5.1.3.1). Catalysed by ribulose-phosphate 3-epimerase: ACA1_291490.
(5) From the product of step 3: D-Ribulose 5-phosphate <=> D-Ribose 5-phosphate. D-Ribose 5-phosphate <=> D-Ribulose 5-phosphate (R01056, EC 5.3.1.6). Catalysed by ribose 5-phosphate isomerase A: ACA1_149380.
(6) D-Ribose 5-phosphate + D-Xylulose 5-phosphate <=> Sedoheptulose 7-phosphate + D-Glyceraldehyde 3-phosphate. Sedoheptulose 7-phosphate + D-Glyceraldehyde 3-phosphate <=> D-Ribose 5-phosphate + D-Xylulose 5-phosphate (R01641, EC 2.2.1.1). Catalysed by transketolase: ACA1_287820.
(7) Sedoheptulose 7-phosphate + D-Glyceraldehyde 3-phosphate <=> D-Erythrose 4-phosphate + D-Fructose 6-phosphate (R08575, EC 2.2.1.2). Catalysed by transaldolase: ACA1_263160.
(8) D-Erythrose 4-phosphate + D-Xylulose 5-phosphate <=> D-Fructose 6-phosphate + D-Glyceraldehyde 3-phosphate. D-Fructose 6-phosphate + D-Glyceraldehyde 3-phosphate <=> D-Erythrose 4-phosphate + D-Xylulose 5-phosphate (R01067, EC 2.2.1.1). Catalysed by transketolase: ACA1_287820.
(9) D-Fructose 6-phosphate <=> alpha-D-Glucose 6-phosphate. alpha-D-Glucose 6-phosphate <=> D-Fructose 6-phosphate (R13199, EC 5.3.1.9). Catalysed by glucose-6-phosphate isomerase: ACA1_066870.
(10) alpha-D-Glucose 6-phosphate <=> beta-D-Glucose 6-phosphate (R02739, EC 5.1.3.15, 5.3.1.9). Catalysed by glucose-6-phosphate 1-epimerase: ACA1_309320; glucose-6-phosphate isomerase: ACA1_066870.

Reaction sequence 4
(1) Oxaloacetate + Acetyl-CoA <=> Citrate. Citrate + CoA <=> Acetyl-CoA + H2O + Oxaloacetate (R00351, EC 2.3.3.1). Catalysed by citrate synthase: ACA1_183620.
(2) Citrate <=> Isocitrate. Citrate <=> cis-Aconitate + H2O (R01325, EC 4.2.1.3). Catalysed by aconitate hydratase: ACA1_053890, ACA1_115670, ACA1_126980, ACA1_127420. Then: Isocitrate <=> cis-Aconitate + H2O (R01900, EC 4.2.1.3). Catalysed by aconitate hydratase: ACA1_053890, ACA1_115670, ACA1_126980, ACA1_127420. Alternatively: Citrate <=> Isocitrate (R01324, EC 4.2.1.3). Catalysed by aconitate hydratase: ACA1_053890, ACA1_115670, ACA1_126980, ACA1_127420.
(3) Isocitrate <=> 2-Oxoglutarate. Isocitrate + NADP+ <=> Oxalosuccinate + NADPH + H+ (R01899, EC 1.1.1.42). Catalysed by isocitrate dehydrogenase: ACA1_188050. Then: Oxalosuccinate <=> 2-Oxoglutarate + CO2 (R00268, EC 1.1.1.42). Catalysed by isocitrate dehydrogenase: ACA1_188050. Alternatively: Isocitrate + NADP+ <=> 2-Oxoglutarate + CO2 + NADPH + H+ (R00267, EC 1.1.1.42). Catalysed by isocitrate dehydrogenase: ACA1_188050. Alternatively: Isocitrate + NAD+ <=> 2-Oxoglutarate + CO2 + NADH + H+ (R00709, EC 1.1.1.41). Catalysed by isocitrate dehydrogenase (NAD+): ACA1_376500.

Reaction sequence 5
(1) (6Z,9Z,12Z,15Z,18Z,21Z)-Tetracosahexaenoyl-CoA => (2E,6Z,9Z,12Z,15Z,18Z,21Z)-Tetracosaheptaenoyl-CoA. (6Z,9Z,12Z,15Z,18Z,21Z)-Tetracosahexaenoyl-CoA + Oxygen <=> (2E,6Z,9Z,12Z,15Z,18Z,21Z)-Tetracosaheptaenoyl-CoA + Hydrogen peroxide (R07934, EC 1.3.3.6). Catalysed by acyl-CoA oxidase: ACA1_009930, ACA1_048410, ACA1_208260, ACA1_238250, ACA1_240390, ACA1_302400, ACA1_377390, ACA1_387850, ACA1_396220.
(2) (2E,6Z,9Z,12Z,15Z,18Z,21Z)-Tetracosaheptaenoyl-CoA => (3R,6Z,9Z,12Z,15Z,18Z,21Z)-3-Hydroxytetracosahexaenoyl-CoA. (3R,6Z,9Z,12Z,15Z,18Z,21Z)-3-Hydroxytetracosahexaenoyl-CoA <=> (2E,6Z,9Z,12Z,15Z,18Z,21Z)-Tetracosaheptaenoyl-CoA + H2O (R07935, EC 4.2.1.119). Catalysed by (3R)-3-hydroxyacyl-CoA dehydrogenase / 3a,7a,12a-trihydroxy-5b-cholest-24-enoyl-CoA hydratase / enoyl-CoA hydratase 2: ACA1_063620.
(3) (3R,6Z,9Z,12Z,15Z,18Z,21Z)-3-Hydroxytetracosahexaenoyl-CoA => (6Z,9Z,12Z,15Z,18Z,21Z)-3-Oxotetracosahexaenoyl-CoA. (3R,6Z,9Z,12Z,15Z,18Z,21Z)-3-Hydroxytetracosahexaenoyl-CoA + NAD+ <=> (6Z,9Z,12Z,15Z,18Z,21Z)-3-Oxotetracosahexaenoyl-CoA + NADH + H+ (R07936, EC 1.1.1.-). Catalysed by (3R)-3-hydroxyacyl-CoA dehydrogenase / 3a,7a,12a-trihydroxy-5b-cholest-24-enoyl-CoA hydratase / enoyl-CoA hydratase 2: ACA1_063620.
(4) (6Z,9Z,12Z,15Z,18Z,21Z)-3-Oxotetracosahexaenoyl-CoA => (4Z,7Z,10Z,13Z,16Z,19Z)-Docosahexaenoyl-CoA. (4Z,7Z,10Z,13Z,16Z,19Z)-Docosahexaenoyl-CoA + Acetyl-CoA <=> CoA + (6Z,9Z,12Z,15Z,18Z,21Z)-3-Oxotetracosahexaenoyl-CoA (R07937, EC 2.3.1.16, 2.3.1.176). Catalysed by acetyl-CoA acyltransferase 1: ACA1_066060, ACA1_128560, ACA1_389700; sterol carrier protein 2: ACA1_092850, ACA1_275820.
(5) New starting compound: (6Z,9Z,12Z,15Z,18Z)-Tetracosapentaenoyl-CoA => (2E,6Z,9Z,12Z,15Z,18Z)-Tetracosahexaenoyl-CoA. (6Z,9Z,12Z,15Z,18Z)-Tetracosapentaenoyl-CoA + Oxygen <=> (2E,6Z,9Z,12Z,15Z,18Z)-Tetracosahexaenoyl-CoA + Hydrogen peroxide (R07950, EC 1.3.3.6). Catalysed by acyl-CoA oxidase: ACA1_009930, ACA1_048410, ACA1_208260, ACA1_238250, ACA1_240390, ACA1_302400, ACA1_377390, ACA1_387850, ACA1_396220.
(6) (2E,6Z,9Z,12Z,15Z,18Z)-Tetracosahexaenoyl-CoA => (3R,6Z,9Z,12Z,15Z,18Z)-3-Hydroxytetracosapentaenoyl-CoA. (3R,6Z,9Z,12Z,15Z,18Z)-3-Hydroxytetracosapentaenoyl-CoA <=> (2E,6Z,9Z,12Z,15Z,18Z)-Tetracosahexaenoyl-CoA + H2O (R07951, EC 4.2.1.119). Catalysed by (3R)-3-hydroxyacyl-CoA dehydrogenase / 3a,7a,12a-trihydroxy-5b-cholest-24-enoyl-CoA hydratase / enoyl-CoA hydratase 2: ACA1_063620.
(7) (3R,6Z,9Z,12Z,15Z,18Z)-3-Hydroxytetracosapentaenoyl-CoA => (6Z,9Z,12Z,15Z,18Z)-3-Oxotetracosapentaenoyl-CoA. (3R,6Z,9Z,12Z,15Z,18Z)-3-Hydroxytetracosapentaenoyl-CoA + NAD+ <=> (6Z,9Z,12Z,15Z,18Z)-3-Oxotetracosapentaenoyl-CoA + NADH + H+ (R07952, EC 1.1.1.-). Catalysed by (3R)-3-hydroxyacyl-CoA dehydrogenase / 3a,7a,12a-trihydroxy-5b-cholest-24-enoyl-CoA hydratase / enoyl-CoA hydratase 2: ACA1_063620.
(8) (6Z,9Z,12Z,15Z,18Z)-3-Oxotetracosapentaenoyl-CoA => (4Z,7Z,10Z,13Z,16Z)-Docosapentaenoyl-CoA. (4Z,7Z,10Z,13Z,16Z)-Docosapentaenoyl-CoA + Acetyl-CoA <=> CoA + (6Z,9Z,12Z,15Z,18Z)-3-Oxotetracosapentaenoyl-CoA (R07953, EC 2.3.1.16, 2.3.1.176). Catalysed by acetyl-CoA acyltransferase 1: ACA1_066060, ACA1_128560, ACA1_389700; sterol carrier protein 2: ACA1_092850, ACA1_275820.

Reaction sequence 6
(1) Phosphoenolpyruvate + D-Erythrose 4-phosphate <=> 2-Dehydro-3-deoxy-D-arabino-heptonate 7-phosphate. Phosphoenolpyruvate + D-Erythrose 4-phosphate + H2O <=> 2-Dehydro-3-deoxy-D-arabino-heptonate 7-phosphate + Orthophosphate (R01826, EC 2.5.1.54). Catalysed by 3-deoxy-7-phosphoheptulonate synthase: ACA1_087600, ACA1_376270, ACA1_400380.
(2) 2-Dehydro-3-deoxy-D-arabino-heptonate 7-phosphate <=> 3-Dehydroquinate. 2-Dehydro-3-deoxy-D-arabino-heptonate 7-phosphate <=> 3-Dehydroquinate + Orthophosphate (R03083, EC 4.2.3.4). Catalysed by pentafunctional AROM polypeptide: ACA1_175450.
(3) 3-Dehydroquinate <=> 3-Dehydroshikimate. 3-Dehydroquinate <=> 3-Dehydroshikimate + H2O (R03084, EC 4.2.1.10). Catalysed by pentafunctional AROM polypeptide: ACA1_175450.
(4) 3-Dehydroshikimate <=> Shikimate. Shikimate + NADP+ <=> 3-Dehydroshikimate + NADPH + H+ (R02413, EC 1.1.1.25). Catalysed by pentafunctional AROM polypeptide: ACA1_175450.
(5) Shikimate <=> Shikimate 3-phosphate. ATP + Shikimate <=> ADP + Shikimate 3-phosphate (R02412, EC 2.7.1.71). Catalysed by pentafunctional AROM polypeptide: ACA1_175450.
(6) Shikimate 3-phosphate <=> 5-O-(1-Carboxyvinyl)-3-phosphoshikimate. Phosphoenolpyruvate + Shikimate 3-phosphate <=> Orthophosphate + 5-O-(1-Carboxyvinyl)-3-phosphoshikimate (R03460, EC 2.5.1.19). Catalysed by pentafunctional AROM polypeptide: ACA1_175450.
(7) 5-O-(1-Carboxyvinyl)-3-phosphoshikimate <=> Chorismate. 5-O-(1-Carboxyvinyl)-3-phosphoshikimate <=> Chorismate + Orthophosphate (R01714, EC 4.2.3.5). Catalysed by chorismate synthase: ACA1_283500.

Reaction sequence 7
(1) Acetyl-CoA <=> Acetoacetyl-CoA. Reaction R00238 (ACA1_375990, ACA1_376140, ACA1_066060, ACA1_128560, ACA1_389700), as in step 28 of reaction sequence 1.
(2) Acetoacetyl-CoA + Acetyl-CoA <=> (S)-3-Hydroxy-3-methylglutaryl-CoA. (S)-3-Hydroxy-3-methylglutaryl-CoA + CoA <=> Acetyl-CoA + H2O + Acetoacetyl-CoA (R01978, EC 2.3.3.10). Catalysed by hydroxymethylglutaryl-CoA synthase: ACA1_048170.
(3) (S)-3-Hydroxy-3-methylglutaryl-CoA <=> (R)-Mevalonate. (R)-Mevalonate + CoA + 2 NADP+ <=> (S)-3-Hydroxy-3-methylglutaryl-CoA + 2 NADPH + 2 H+ (R02082, EC 1.1.1.34). Catalysed by hydroxymethylglutaryl-CoA reductase (NADPH): ACA1_063120, ACA1_275640.
(4) (R)-Mevalonate <=> (R)-5-Phosphomevalonate. ATP + (R)-Mevalonate <=> ADP + (R)-5-Phosphomevalonate (R02245, EC 2.7.1.36). Catalysed by mevalonate kinase: ACA1_326840.
(5) (R)-5-Phosphomevalonate <=> (R)-5-Diphosphomevalonate. ATP + (R)-5-Phosphomevalonate <=> ADP + (R)-5-Diphosphomevalonate (R03245, EC 2.7.4.2). Catalysed by phosphomevalonate kinase: ACA1_325580; phosphomevalonate kinase: ACA1_061550.
(6) (R)-5-Diphosphomevalonate <=> Isopentenyl diphosphate. ATP + (R)-5-Diphosphomevalonate <=> ADP + Orthophosphate + Isopentenyl diphosphate + CO2 (R01121, EC 4.1.1.33). Catalysed by diphosphomevalonate decarboxylase: ACA1_175080.
(7) Isopentenyl diphosphate <=> Dimethylallyl diphosphate (R01123, EC 5.3.3.2). Catalysed by isopentenyl-diphosphate Delta-isomerase: ACA1_340900.

Reaction sequence 8
(1) Uracil <=> 5,6-Dihydrouracil. 5,6-Dihydrouracil + NADP+ <=> Uracil + NADPH + H+ (R00978, EC 1.3.1.2). Catalysed by dihydropyrimidine dehydrogenase (NADP+): ACA1_192070.
(2) 5,6-Dihydrouracil <=> 3-Ureidopropionate. 5,6-Dihydrouracil + H2O <=> 3-Ureidopropionate (R02269, EC 3.5.2.2). Catalysed by dihydropyrimidinase: ACA1_059520.
(3) 3-Ureidopropionate <=> beta-Alanine. 3-Ureidopropionate + H2O <=> beta-Alanine + CO2 + Ammonia (R00905, EC 3.5.1.6). Catalysed by beta-ureidopropionase: ACA1_295740.
(4) New starting compound: Thymine <=> (R)-5,6-Dihydrothymine. (R)-5,6-Dihydrothymine + NADP+ <=> Thymine + NADPH + H+ (R01415, EC 1.3.1.2). Catalysed by dihydropyrimidine dehydrogenase (NADP+): ACA1_192070.
(5) (R)-5,6-Dihydrothymine <=> (R)-3-Ureidoisobutyrate. (R)-5,6-Dihydrothymine + H2O <=> (R)-3-Ureidoisobutyrate (R03055, EC 3.5.2.2). Catalysed by dihydropyrimidinase: ACA1_059520.
(6) (R)-3-Ureidoisobutyrate <=> (R)-3-Amino-2-methylpropanoate. (R)-3-Ureidoisobutyrate + H2O <=> (R)-3-Amino-2-methylpropanoate + CO2 + Ammonia (R04666, EC 3.5.1.6). Catalysed by beta-ureidopropionase: ACA1_295740.

Reaction sequence 9
(1) IMP <=> Xanthosine 5'-phosphate. IMP + NAD+ + H2O <=> Xanthosine 5'-phosphate + NADH + H+ (R01130, EC 1.1.1.205). Catalysed by IMP dehydrogenase: ACA1_316550.
(2) Xanthosine 5'-phosphate <=> GMP. ATP + Xanthosine 5'-phosphate + Ammonia <=> AMP + Diphosphate + GMP (R01230, EC 6.3.5.2). Catalysed by GMP synthase (glutamine-hydrolysing): ACA1_164700. Alternatively: ATP + Xanthosine 5'-phosphate + L-Glutamine + H2O <=> AMP + Diphosphate + GMP + L-Glutamate (R01231, EC 6.3.5.2). Catalysed by GMP synthase (glutamine-hydrolysing): ACA1_164700.
(3) GMP <=> GDP. ATP + GMP <=> ADP + GDP (R00332, EC 2.7.4.8). Catalysed by guanylate kinase: ACA1_396920.
(4) GDP <=> GTP. ATP + GDP <=> ADP + GTP (R00330, EC 2.7.4.6). Catalysed by nucleoside-diphosphate kinase: ACA1_218640.

Reaction sequence 10
(1) UMP <=> UDP. ATP + UMP <=> ADP + UDP (R00158, EC 2.7.4.14). Catalysed by UMP-CMP kinase: ACA1_061880.
(2) UDP <=> UTP. ATP + UDP <=> ADP + UTP (R00156, EC 2.7.4.6). Catalysed by nucleoside-diphosphate kinase: ACA1_218640.
(3) UTP <=> CTP. ATP + UTP + Ammonia <=> ADP + Orthophosphate + CTP (R00571, EC 6.3.4.2). Catalysed by CTP synthase: ACA1_069310. Alternatively: ATP + UTP + L-Glutamine + H2O <=> ADP + Orthophosphate + CTP + L-Glutamate (R00573, EC 6.3.4.2). Catalysed by CTP synthase: ACA1_069310.
(4) CTP <=> CDP. ATP + CDP <=> ADP + CTP (R00570, EC 2.7.4.6). Catalysed by nucleoside-diphosphate kinase: ACA1_218640.

Reaction sequence 11
(1) L-Tyrosine <=> 3-(4-Hydroxyphenyl)pyruvate. L-Tyrosine + 2-Oxoglutarate <=> 3-(4-Hydroxyphenyl)pyruvate + L-Glutamate (R00734, EC 2.6.1.1, 2.6.1.5, 2.6.1.9). Catalysed by tyrosine aminotransferase: ACA1_382280; histidinol-phosphate aminotransferase: ACA1_184770; aspartate aminotransferase, cytoplasmic: ACA1_155560, ACA1_350820; aspartate aminotransferase, mitochondrial: ACA1_119240, ACA1_276210.
(2) 3-(4-Hydroxyphenyl)pyruvate <=> Homogentisate. 3-(4-Hydroxyphenyl)pyruvate + Oxygen <=> Homogentisate + CO2 (R02521, EC 1.13.11.27). Catalysed by 4-hydroxyphenylpyruvate dioxygenase: ACA1_290240.
(3) Homogentisate <=> 4-Maleylacetoacetate. Homogentisate + Oxygen <=> 4-Maleylacetoacetate (R02519, EC 1.13.11.5). Catalysed by homogentisate 1,2-dioxygenase: ACA1_216320.
(4) 4-Maleylacetoacetate <=> 4-Fumarylacetoacetate (R03181, EC 5.2.1.2). Catalysed by maleylacetoacetate isomerase: ACA1_381120.
(5) 4-Fumarylacetoacetate <=> Acetoacetate + Fumarate. Acetoacetate + Fumarate <=> 4-Fumarylacetoacetate + H2O (R01364, EC 3.7.1.2). Catalysed by fumarylacetoacetase: ACA1_308770.

Reaction sequence 12
(1) L-Methionine <=> S-Adenosyl-L-methionine. Orthophosphate + Diphosphate + S-Adenosyl-L-methionine <=> ATP + L-Methionine + H2O (R00177, EC 2.5.1.6). Catalysed by S-adenosylmethionine synthetase: ACA1_091670.
(2) S-Adenosyl-L-methionine <=> S-Adenosyl-L-homocysteine. S-Adenosyl-L-methionine + DNA cytosine <=> S-Adenosyl-L-homocysteine + 5-Methylcytosine in DNA (R04858, EC 2.1.1.37). Catalysed by DNA (cytosine-5)-methyltransferase 1: ACA1_163830; DNA (cytosine-5)-methyltransferase 3: ACA1_046480.
(3) S-Adenosyl-L-homocysteine <=> L-Homocysteine. S-Adenosyl-L-homocysteine + H2O <=> Adenosine + L-Homocysteine (R00192, EC 3.13.2.1). Catalysed by adenosylhomocysteinase: ACA1_054200.
(4) L-Serine + L-Homocysteine <=> L-Cystathionine. L-Serine + L-Homocysteine <=> L-Cystathionine + H2O (R01290, EC 4.2.1.22). Catalysed by cystathionine beta-synthase: ACA1_259960.

Reaction sequence 13
(1) IMP <=> N6-(1,2-Dicarboxyethyl)-AMP. GTP + IMP + L-Aspartate <=> GDP + Orthophosphate + N6-(1,2-Dicarboxyethyl)-AMP (R01135, EC 6.3.4.4). Catalysed by adenylosuccinate synthase: ACA1_175380, ACA1_182320.
(2) N6-(1,2-Dicarboxyethyl)-AMP <=> AMP. N6-(1,2-Dicarboxyethyl)-AMP <=> Fumarate + AMP (R01083, EC 4.3.2.2). Catalysed by adenylosuccinate lyase: ACA1_182310, ACA1_270250.
(3) AMP <=> ADP. ATP + AMP <=> 2 ADP (R00127, EC 2.7.4.3). Catalysed by adenylate kinase: ACA1_071780, ACA1_266220, ACA1_391490; adenylate kinase: ACA1_277420.
(4) ADP <=> ATP. ATP + NDP <=> ADP + Nucleoside triphosphate (R00331, EC 2.7.4.6). Catalysed by nucleoside-diphosphate kinase: ACA1_218640.

Reaction sequence 14
(1) Tetrahydrofolate <=> 5,10-Methylenetetrahydrofolate. 5,10-Methylenetetrahydrofolate + Glycine + H2O <=> Tetrahydrofolate + L-Serine (R00945, EC 2.1.2.1). Catalysed by glycine hydroxymethyltransferase: ACA1_036340, ACA1_142370.

The pathway described above: Metabolic pathways - Acanthamoeba castellanii
KEGG pathway acan01100
Class: Pathway map
